Nucleotide metabolism - Porphyromonas gingivalis W83
KEGG pathway pgi01232
Organism: Porphyromonas gingivalis W83 (Prokaryotes > Bacteria > Bacteroidota > Porphyromonas)
The steps and any description are KEGG's general ones. This genome's genes are matched to them by orthology.
Class: Pathway map

Guanine ribonucleotide biosynthesis, IMP => GDP,GTP (module M00050, partly present)
(1) IMP => Xanthosine 5'-phosphate. IMP + NAD+ + H2O <=> Xanthosine 5'-phosphate + NADH + H+ (R01130, EC 1.1.1.205). Catalysed by IMP dehydrogenase: guaB (PG_0523).
(2) Xanthosine 5'-phosphate => GMP. ATP + Xanthosine 5'-phosphate + Ammonia <=> AMP + Diphosphate + GMP (R01230, EC 6.3.5.2). Catalysed by GMP synthase (glutamine-hydrolysing): guaA (PG_0589). Alternatively: ATP + Xanthosine 5'-phosphate + L-Glutamine + H2O <=> AMP + Diphosphate + GMP + L-Glutamate (R01231, EC 6.3.5.2). Catalysed by GMP synthase (glutamine-hydrolysing): guaA.
(3) GMP <=> GDP. ATP + GMP <=> ADP + GDP (R00332, EC 2.7.4.8). Catalysed by guanylate kinase: gmk (PG_0512).
(4) GDP <=> GTP. Reaction R00330. No gene is listed for this step.

Adenine ribonucleotide biosynthesis, IMP => ADP,ATP (module M00049, partly present)
(1) IMP => N6-(1,2-Dicarboxyethyl)-AMP. GTP + IMP + L-Aspartate <=> GDP + Orthophosphate + N6-(1,2-Dicarboxyethyl)-AMP (R01135, EC 6.3.4.4). Catalysed by adenylosuccinate synthase: purA (PG_0464).
(2) N6-(1,2-Dicarboxyethyl)-AMP => AMP. N6-(1,2-Dicarboxyethyl)-AMP <=> Fumarate + AMP (R01083, EC 4.3.2.2). Catalysed by adenylosuccinate lyase: purB (PG_1123).
(3) AMP <=> ADP. ATP + AMP <=> 2 ADP (R00127, EC 2.7.4.3). Catalysed by adenylate kinase: adk (PG_0791).
(4) ADP <=> ATP. Reaction R00331. No gene is listed for this step.

Pyrimidine ribonucleotide biosynthesis, UMP => UDP/UTP,CDP/CTP (module M00052, partly present)
(1) UMP <=> UDP. ATP + UMP <=> ADP + UDP (R00158, EC 2.7.4.22). Catalysed by uridylate kinase: pyrH (PG_1902).
(2) UDP <=> UTP. Reaction R00156. No gene is listed for this step.
(3) UTP => CTP. ATP + UTP + Ammonia <=> ADP + Orthophosphate + CTP (R00571, EC 6.3.4.2). Catalysed by CTP synthase: pyrG (PG_0525). Alternatively: ATP + UTP + L-Glutamine + H2O <=> ADP + Orthophosphate + CTP + L-Glutamate (R00573, EC 6.3.4.2). Catalysed by CTP synthase: pyrG.
(4) CTP <=> CDP. Reaction R00570. No gene is listed for this step.

Guanine ribonucleotide degradation, GMP => Urate (module M00959, partly present)
(1) GMP => Guanosine. GMP + H2O <=> Guanosine + Orthophosphate (R01227, EC 3.1.3.5). Catalysed by 5'/3'-nucleotidase: surE (PG_2163).
(2) Guanosine <=> Guanine. Guanosine + Orthophosphate <=> Guanine + alpha-D-Ribose 1-phosphate (R02147, EC 2.4.2.1). Catalysed by purine-nucleoside phosphorylase: PG_0558.
(3) Guanine => Xanthine. Guanine + H2O <=> Xanthine + Ammonia (R01676, EC 3.5.4.3). Catalysed by guanine deaminase: PG_1728.
(4) Xanthine => Urate. Reaction R02103 or R02107. No gene is listed for this step.

Further reactions
  ADP => dADP. dADP + Thioredoxin disulfide + H2O <=> Thioredoxin + ADP (R02017, EC 1.17.4.1). Catalysed by ribonucleoside-diphosphate reductase alpha chain: nrd (PG_1129).
  GDP => dGDP. dGDP + Thioredoxin disulfide + H2O <=> GDP + Thioredoxin (R02019, EC 1.17.4.1). Catalysed by ribonucleoside-diphosphate reductase alpha chain: nrd.
  CDP => dCDP. dCDP + Thioredoxin disulfide + H2O <=> Thioredoxin + CDP (R02024, EC 1.17.4.1). Catalysed by ribonucleoside-diphosphate reductase alpha chain: nrd.
  UDP <=> dUDP. dUDP + Thioredoxin disulfide + H2O <=> Thioredoxin + UDP (R02018, EC 1.17.4.1). Catalysed by ribonucleoside-diphosphate reductase alpha chain: nrd.
  dUTP => dUMP. dUTP + H2O <=> dUMP + Diphosphate (R02100, EC 3.6.1.23). Catalysed by dUTP diphosphatase: dut (PG_0953).
  dUMP => dTMP. dUMP + 5,10-Methylenetetrahydrofolate <=> Dihydrofolate + dTMP (R02101, EC 2.1.1.45). Catalysed by thymidylate synthase: thyA (PG_2060).
  IMP => Inosine. IMP + H2O <=> Inosine + Orthophosphate (R01126, EC 3.1.3.5). Catalysed by 5'/3'-nucleotidase: surE.
  AMP => Adenosine. AMP + H2O <=> Adenosine + Orthophosphate (R00183, EC 3.1.3.5). Catalysed by 5'/3'-nucleotidase: surE.
  Inosine <=> Hypoxanthine. Inosine + Orthophosphate <=> Hypoxanthine + alpha-D-Ribose 1-phosphate (R01863, EC 2.4.2.1). Catalysed by purine-nucleoside phosphorylase: PG_0558.
  AMP => Adenine. AMP + H2O <=> Adenine + D-Ribose 5-phosphate (R00182, EC 3.2.2.4). Catalysed by AMP nucleosidase: PG_0948.
  Hypoxanthine => IMP. IMP + Diphosphate <=> Hypoxanthine + 5-Phospho-alpha-D-ribose 1-diphosphate (R01132, EC 2.4.2.8). Catalysed by hypoxanthine phosphoribosyltransferase: hpt (PG_0792).
  dGTP => Deoxyguanosine. dGTP + H2O <=> Deoxyguanosine + Triphosphate (R01856, EC 3.1.5.1). Catalysed by dGTPase: dgt (PG_2003).
  dGMP => Deoxyguanosine. dGMP + H2O <=> Deoxyguanosine + Orthophosphate (R01968, EC 3.1.3.5). Catalysed by 5'/3'-nucleotidase: surE.
  Deoxyguanosine <=> Guanine. Deoxyguanosine + Orthophosphate <=> Guanine + 2-Deoxy-D-ribose 1-phosphate (R01969, EC 2.4.2.1). Catalysed by purine-nucleoside phosphorylase: PG_0558.
  Guanine => GMP. GMP + Diphosphate <=> Guanine + 5-Phospho-alpha-D-ribose 1-diphosphate (R01229, EC 2.4.2.22, 2.4.2.8). Catalysed by hypoxanthine phosphoribosyltransferase: hpt; xanthine phosphoribosyltransferase: xpt (PG_2147).
  dGMP <=> dGDP. ATP + dGMP <=> ADP + dGDP (R02090, EC 2.7.4.8). Catalysed by guanylate kinase: gmk.
  Uracil => UMP. UMP + Diphosphate <=> Uracil + 5-Phospho-alpha-D-ribose 1-diphosphate (R00966, EC 2.4.2.9). Catalysed by uracil phosphoribosyltransferase: PG_0752.
  UMP => Uridine. UMP + H2O <=> Uridine + Orthophosphate (R00963, EC 3.1.3.5). Catalysed by 5'/3'-nucleotidase: surE.
  Uridine => UMP. ATP + Uridine <=> ADP + UMP (R00964, EC 2.7.1.48). Catalysed by uridine kinase: PG_1745, udk (PG_1781).
  Uridine => UMP. GTP + Uridine <=> GDP + UMP (R00968, EC 2.7.1.48). Catalysed by uridine kinase: PG_1745, udk.
  Uridine <=> Uracil. Uridine + Orthophosphate <=> Uracil + alpha-D-Ribose 1-phosphate (R01876, EC 2.4.2.3). Catalysed by uridine phosphorylase: PG_1371.
  CMP => Cytidine. CMP + H2O <=> Cytidine + Orthophosphate (R00511, EC 3.1.3.5). Catalysed by 5'/3'-nucleotidase: surE.
  Cytidine => CMP. ATP + Cytidine <=> ADP + CMP (R00513, EC 2.7.1.48). Catalysed by uridine kinase: PG_1745, udk.
  CMP <=> CDP. ATP + CMP <=> ADP + CDP (R00512, EC 2.7.4.25). Catalysed by CMP/dCMP kinase: cmk (PG_0603).
  Cytidine => CMP. GTP + Cytidine <=> GDP + CMP (R00517, EC 2.7.1.48). Catalysed by uridine kinase: PG_1745, udk.
  Cytidine => Uridine. Cytidine + H2O <=> Uridine + Ammonia (R01878, EC 3.5.4.5). Catalysed by cytidine deaminase: PG_0030.
  dCMP => dUMP. dCMP + H2O <=> dUMP + Ammonia (R01663, EC 3.5.4.12). Catalysed by dCMP deaminase: PG_1856.
  dUMP => Deoxyuridine. dUMP + H2O <=> Deoxyuridine + Orthophosphate (R02102, EC 3.1.3.5). Catalysed by 5'/3'-nucleotidase: surE.
  Deoxyuridine => dUMP. ATP + Deoxyuridine <=> ADP + dUMP (R02099, EC 2.7.1.21). Catalysed by thymidine kinase: tmk (PG_0925).
  dCMP => Deoxycytidine. dCMP + H2O <=> Deoxycytidine + Orthophosphate (R01664, EC 3.1.3.5). Catalysed by 5'/3'-nucleotidase: surE.
  dCMP <=> dCDP. ATP + dCMP <=> ADP + dCDP (R01665, EC 2.7.4.25). Catalysed by CMP/dCMP kinase: cmk.
  Deoxycytidine => Deoxyuridine. Deoxycytidine + H2O <=> Deoxyuridine + Ammonia (R02485, EC 3.5.4.5). Catalysed by cytidine deaminase: PG_0030.
  dTMP => Thymidine. dTMP + H2O <=> Thymidine + Orthophosphate (R01569, EC 3.1.3.5). Catalysed by 5'/3'-nucleotidase: surE.
  Thymidine => dTMP. ATP + Thymidine <=> ADP + dTMP (R01567, EC 2.7.1.21). Catalysed by thymidine kinase: tmk.
  dTTP => dTMP. dTTP + H2O <=> dTMP + Diphosphate (R11323, EC 3.6.1.-). Catalysed by nucleoside triphosphate pyrophosphatase: maf (PG_0657).
  Adenosine <=> Adenine. Adenosine + Orthophosphate <=> Adenine + alpha-D-Ribose 1-phosphate (R01561, EC 2.4.2.1). Catalysed by purine-nucleoside phosphorylase: PG_0558.
  Xanthine => Xanthosine 5'-phosphate. Xanthosine 5'-phosphate + Diphosphate <=> Xanthine + 5-Phospho-alpha-D-ribose 1-diphosphate (R02142, EC 2.4.2.22, 2.4.2.8). Catalysed by hypoxanthine phosphoribosyltransferase: hpt; xanthine phosphoribosyltransferase: xpt.
  Xanthosine 5'-phosphate => Xanthosine. Xanthosine 5'-phosphate + H2O <=> Xanthosine + Orthophosphate (R02719, EC 3.1.3.5). Catalysed by 5'/3'-nucleotidase: surE.
  Xanthosine <=> Xanthine. Xanthosine + Orthophosphate <=> Xanthine + alpha-D-Ribose 1-phosphate (R02297, EC 2.4.2.1). Catalysed by purine-nucleoside phosphorylase: PG_0558.
  ATP => dATP. ATP + Formate <=> dATP + CO2 + H2O (R11634, EC 1.1.98.6). Catalysed by ribonucleoside-triphosphate reductase (formate): PG_1260.
  GTP => dGTP. GTP + Formate <=> dGTP + CO2 + H2O (R11633, EC 1.1.98.6). Catalysed by ribonucleoside-triphosphate reductase (formate): PG_1260.
  UTP => UMP. UTP + H2O <=> UMP + Diphosphate (R00662, EC 3.6.1.-). Catalysed by nucleoside triphosphate pyrophosphatase: maf.
  UTP => dUTP. UTP + Formate <=> dUTP + CO2 + H2O (R11635, EC 1.1.98.6). Catalysed by ribonucleoside-triphosphate reductase (formate): PG_1260.
  CTP => CMP. CTP + H2O <=> CMP + Diphosphate (R00515, EC 3.6.1.-). Catalysed by nucleoside triphosphate pyrophosphatase: maf.
  CTP => dCTP. CTP + Formate <=> dCTP + CO2 + H2O (R11636, EC 1.1.98.6). Catalysed by ribonucleoside-triphosphate reductase (formate): PG_1260.
  XTP => Xanthosine 5'-phosphate. XTP + H2O <=> Xanthosine 5'-phosphate + Diphosphate (R02720, EC 3.6.1.66). Catalysed by XTP/dITP diphosphohydrolase: PG_1603.
  dITP => 2'-Deoxyinosine 5'-phosphate. dITP + H2O <=> 2'-Deoxyinosine 5'-phosphate + Diphosphate (R03531, EC 3.6.1.66). Catalysed by XTP/dITP diphosphohydrolase: PG_1603.
  2'-Deoxyinosine 5'-phosphate => Deoxyinosine. 2'-Deoxyinosine 5'-phosphate + H2O <=> Deoxyinosine + Orthophosphate (R12958, EC 3.1.3.5). Catalysed by 5'/3'-nucleotidase: surE.
  Deoxyinosine <=> Hypoxanthine. Deoxyinosine + Orthophosphate <=> Hypoxanthine + 2-Deoxy-D-ribose 1-phosphate (R02748, EC 2.4.2.1). Catalysed by purine-nucleoside phosphorylase: PG_0558.
  dAMP <=> dADP. ATP + dAMP <=> ADP + dADP (R01547, EC 2.7.4.3). Catalysed by adenylate kinase: adk.
  dAMP => Deoxyadenosine. dAMP + H2O <=> Deoxyadenosine + Orthophosphate (R02088, EC 3.1.3.5). Catalysed by 5'/3'-nucleotidase: surE.
  Deoxyadenosine <=> Adenine. Deoxyadenosine + Orthophosphate <=> Adenine + 2-Deoxy-D-ribose 1-phosphate (R02557, EC 2.4.2.1). Catalysed by purine-nucleoside phosphorylase: PG_0558.
